Lysine biosynthesis in Limosilactobacillus reuteri
Subsystem of Lactobacillus reuteri strain CSF8 (Tjmoutinho/Lactobacillus), a genome-scale metabolic model of Limosilactobacillus reuteri. It holds 7 reactions and 4 genes.
The model file names no subsystems; reactions are grouped by the subsystem or pathway that their identifiers have in BiGG, VMH, KEGG or MetaCyc, so a group may be only a fragment of its pathway.

reaction | equation | compartment | EC | gene rule | PMID
rxn01972_c: N6-Acetyl-LL-2,6-diaminoheptanedioate amidohydrolase | H2O + N-acetyl-LL-2,6-diaminopimelate <-> Acetate + LL-2,6-Diaminopimelate | cytosol | 3.5.1.47 | 1598_._289_._peg_._648 | -
rxn01974_c: LL-2,6-Diaminoheptanedioate 2-epimerase | LL-2,6-Diaminopimelate <-> meso-2,6-Diaminopimelate | cytosol | 5.1.1.7 | 1598_._289_._peg_._652 | -
rxn00313_c: meso-2,6-diaminoheptanedioate carboxy-lyase (L-lysine-forming) | H+ + meso-2,6-Diaminopimelate <-> CO2 + L-Lysine | cytosol | 4.1.1.20 | 1598_._289_._peg_._650 | -
rxn02011_c: UDP-N-acetylmuramoyl-L-alanyl-D-glutamate:(L)-meso-2,6-diaminoheptanedioate gamma-ligase (ADP-forming) | ATP + meso-2,6-Diaminopimelate + UDP-N-acetylmuramoyl-L-alanyl-D-glutamate -> ADP + Phosphate + H+ + UDP-N-acetylmuramoyl-L-alanyl-D-gamma-glutamyl-meso-2-6-diaminopimelate | cytosol | 6.3.2.13 | - | -
rxn03164_c: UDP-N-acetylmuramoyl-L-alanyl-D-glutamyl-meso-2,6-diaminoheptanedioate:D-alanyl-D-alanine ligase(ADP-forming) | ATP + Ala-Ala + UDP-N-acetylmuramoyl-L-alanyl-D-gamma-glutamyl-meso-2-6-diaminopimelate -> ADP + Phosphate + H+ + UDP-N-acetylmuramoyl-L-alanyl-D-glutamyl-6-carboxy-L-lysyl-D-alanyl- D-alanine | cytosol | 6.3.2.10, 6.3.2.15 | - | -
rxn03012_c: rxn03012 | L-2-Amino-6-oxopimelate -> H2O + H+ + tetrahydrodipicolinate | cytosol | 3.5.99.- | - | -
rxn03030_c: Acetyl-CoA:L-2,3,4,5-tetrahydrodipicolinate N2-acetyltransferase | H2O + Acetyl-CoA + tetrahydrodipicolinate <-> CoA + L-2-Acetamido-6-oxopimelate | cytosol | 2.3.1.89 | 1598_._289_._peg_._649 | -